EMBL GEMs Arthrobacter castelli DSM 16402: genome-scale metabolic model of Arthrobacter castelli DSM 16402
Built automatically with CarveMe from the RefSeq genome (Machado et al. 2018, PMID 30192979).

The model has 1568 reactions, 1110 metabolites and 891 genes. Metabolites by compartment: cytosol 778, periplasm 171, extracellular space 161.
The model file names no subsystems; reactions are grouped by the subsystem or pathway that their identifiers have in BiGG, VMH, KEGG or MetaCyc, so a group may be only a fragment of its pathway.

Subsystems (reactions, genes):
- Exchange and demand reactions: 162, 0
- Transport, Inner Membrane: 124, 71
- Cofactor and Prosthetic Group Biosynthesis: 104, 99
- Glycerophospholipid metabolism: 101, 19
- Cell Envelope Biosynthesis: 96, 31
- Alternate Carbon Metabolism: 92, 95
- Nucleotide Salvage Pathway: 89, 52
- Transport: 78, 83
- Transport, Outer Membrane Porin: 52, 1
- Membrane Lipid Metabolism: 48, 21
- Transport, extracellular: 42, 35
- Arginine and proline metabolism: 35, 35
- Inorganic Ion Transport and Metabolism: 28, 14
- Glycolysis / Gluconeogenesis: 23, 42
- Reactions with no subsystem: 21, 12
- Purine and Pyrimidine Biosynthesis: 20, 24
- Tyrosine, Tryptophan, and Phenylalanine Metabolism: 20, 23
- Oxidative Phosphorylation: 20, 34
- Valine, leucine, and isoleucine metabolism: 17, 17
- Methionine Metabolism: 17, 15
- Citric Acid Cycle: 15, 17
- Histidine metabolism: 15, 16
- Threonine and Lysine Metabolism: 13, 23
- Aromatic Compounds Degradation, B Ketoadipate pathway: 12, 13
- Cysteine Metabolism: 11, 16
- Carbohydrates and related molecules: 11, 8
- Glycine and Serine Metabolism: 11, 17
- Murein Recycling: 10, 3
- Amino acids and related molecules: 10, 6
- Alanine and Aspartate Metabolism: 10, 14
- Pentose phosphate pathway: 10, 14
- Folate Metabolism: 10, 15
- Transport, Outer Membrane: 9, 1
- Pyruvate metabolism: 9, 11
- Murein Biosynthesis: 8, 3
- 4 hydroxyphenylacetate catabolism: 7, 8
- PHAs Metabolism: 6, 1
- Lipids: 6, 6
- Redox Metabolism: 6, 10
- Lysine metabolism: 6, 8
- Fatty Acid Metabolism: 6, 2
- Glutamate metabolism: 6, 8
- Anaplerotic Reactions: 6, 8
- Polyprenyl Metabolism: 5, 2
- Amino Acid Metabolism: 4, 7
- Sulfur metabolism: 4, 4
- Nitrogen metabolism: 4, 5
- Methylglyoxal Metabolism: 4, 10
- Valine, leucine and isoleucine degradation: 4, 3
- Central Metabolism: 4, 6
- Glycine, serine, alanine, and threonine metabolism: 4, 3
- Xylan Metabolism: 4, 2
- Aromatic Acid Breakdown: 3, 2
- Tyrosine metabolism: 3, 4
- Fatty Acid Degradation: 3, 6
- Vitamins and Cofactor Biosynthesis: 3, 3
- Butanoate metabolism: 3, 2
- Nucleotide Metabolism: 3, 3
- TCA cycle: 3, 5
- Glycerolipid metabolism: 3, 7
- Glycine, serine and threonine metabolism: 3, 3
- Pyrimidine metabolism: 3, 2
- Fatty acid activation: 3, 3
- Fructose and mannose metabolism: 3, 4
- Phosphate and sulfur: 3, 1
- Membrane bioenergetics: 3, 4
- Galactose metabolism: 3, 1
- Fatty acid synthesis: 3, 2
- Pentose and glucuronate interconversions: 3, 2
- Glycolysis: 2, 2
- Propanoate metabolism: 2, 3
- Nucleotides and nucleic acids: 2, 1
- Nucleotides: 2, 3
- Purine metabolism: 2, 2
- Alternate Carbon and Nitrogen source, Amines and Polyamines Metabolism: 2, 2
- Starch and sucrose metabolism: 2, 2
- Aromatic Compound degradation: 2, 2
- Pyrimidine catabolism: 2, 1
- Riboflavin metabolism: 2, 3
- Putative Transporters: 2, 1
- Glucan Metabolism: 2, 1
- Glyoxylate Metabolism: 2, 3
- Glyoxylate and dicarboxylate metabolism: 2, 4
- Sugar Metabolism: 2, 2
- Biomass and maintenance functions: 2, 3
- Gluconeogenesis: 2, 4
- Cofactor Metabolism: 2, 2
- Benzoate degradation: 1, 1
- Urea cycle and metabolism of amino groups: 1, 1
- Aminosugars metabolism: 1, 1
- Carbohydrate Metabolism: 1, 0
- Pyruvate Met: 1, 1
- Coenzymes and prosthetic groups: 1, 0
- IMP Biosynthesis: 1, 3
- Ubiquinone Biosynthesis: 1, 1
- Starch metabolism: 1, 1
- beta-Alanine metabolism: 1, 0
- Other Amino Acid Metabolism: 1, 2
- Transport, ABC system: 1, 3
- UTP/CTP de novo Synthesis: 1, 1
- Methane metabolism: 1, 2
- One carbon pool by folate: 1, 2
- Glycogen Metabolism: 1, 1
- Fatty acid elongation: 1, 2
- Channel-type facilitator: 1, 4
- Laminarine Metabolism: 1, 1
- Photosynthesis: 1, 1
- Inositol phosphate metabolism: 1, 1
- 1 2 Propanediol Catabolism: 1, 1
- Inositol Metabolism: 1, 1
- Energy Metabolism: 1, 2
- Respiratory chain: 1, 1
- Nicotinate and nicotinamide metabolism: 1, 1
- Other: 1, 0
- Nitrite metabolism: 1, 1
- Photorespiration/Glyoxylate Degredation: 1, 0
- Folate biosynthesis: 1, 0
- NAD Metabolism: 1, 1
- Respiration: 1, 1
- CoA Biosynthesis: 1, 1
- Vitamin B6 metabolism: 1, 2
- Pyridoxine Metabolism: 1, 1
- Secondary transporters: 1, 1
- Oxidoreduction of electron transfer metabolites: 1, 1
- SUCC transport: 1, 1
- Lipopolysaccharide biosynthesis: 1, 1
- Cofactor and Prosthetic Group Metabolism: 1, 3
- Tryptophan metabolism: 1, 3
- Aminosugar metabolism: 1, 1

Biomass reaction Biomass reaction: 0.000215957 10-Formyltetrahydrofolate + 0.497466 L-Alanine + 0.000215957 S-Adenosyl-L-methionine + 0.286451 L-Arginine + 0.233442 L-Asparagine + 0.233442 L-Aspartate + 52.4155 ATP + 0.00504062 Calcium + 0.00504062 Chloride + 0.000557809 Coenzyme A + 9.68419e-05 Co2+ + 0.129292 CTP + 0.000686609 Cu2+ + 0.0886878 L-Cysteine + 0.0253397 DATP + 0.0261638 DCTP + 0.0261638 DGTP + 0.0253397 DTTP + 0.000215957 Flavin adenine dinucleotide oxidized + 0.00650293 Fe2+ + 0.00756142 Fe3+ + 0.254849 L-Glutamine + 0.254849 L-Glutamate + 0.59329 Glycine + 0.208303 GTP + 47.0666 H2O + 0.0917461 L-Histidine + 0.281354 L-Isoleucine + 0.189029 Potassium + 0.436303 L-Leucine + 0.332324 L-Lysine + 0.148832 L-Methionine + 0.00840103 Magnesium + 0.000215957 5,10-Methylenetetrahydrofolate + 0.000669178 Mn2+ + 9.68419e-05 Menaquinol 8 + 0.00177318 Nicotinamide adenine dinucleotide + 0.000432883 Nicotinamide adenine dinucleotide phosphate + 0.179414 L-Phenylalanine + 0.214074 L-Proline + 0.000215957 Pyridoxal 5'-phosphate + 0.000215957 Riboflavin + 0.208977 L-Serine + 0.004201 Sulfate + 0.000215957 5,6,7,8-Tetrahydrofolate + 0.000215957 Thiamine diphosphate + 0.245675 L-Threonine + 0.0550478 L-Tryptophan + 0.133541 L-Tyrosine + 0.0968419 Undecaprenyl-diphospho-N-acetylmuramoyl-(N-acetylglucosamine)-L-ala-D-glu-meso-2,6-diaminopimeloyl-D-ala-D-ala + 0.139553 UTP + 0.409798 L-Valine + 0.000330231 Zinc => 52.2462 ADP + 52.2462 H+ + 52.242 Phosphate + 0.749462 Diphosphate